Transport reactions in Homo sapiens (part 14 of 21)
Subsystem of blankName (saracardoso/Metabolic_Models), a genome-scale metabolic model of Homo sapiens. It holds 4034 reactions and 586 genes.

2663. Vesicular Transport (MAR02316), EC 3.1.1.13
   gamma-linolenate [lysosome] → gamma-linolenate [endoplasmic reticulum]
   Evidence: PMID 11023036, 12739169, 12856180, 12883891, 1554704, 18021224, 4553030, 793184, 8725559, 8781017 Closed in the default model.

2664. Vesicular Transport (MAR02318), EC 3.1.1.13
   oleate [lysosome] → oleate [endoplasmic reticulum]
   Evidence: PMID 11023036, 12739169, 12856180, 12883891, 1554704, 18021224, 4553030, 793184, 8725559, 8781017 Closed in the default model.

2665. Vesicular Transport (MAR02320), EC 3.1.1.13
   palmitolate [lysosome] → palmitolate [endoplasmic reticulum]
   Evidence: PMID 11023036, 12739169, 12856180, 12883891, 1554704, 18021224, 4553030, 793184, 8725559, 8781017 Closed in the default model.

2666. Vesicular Transport (MAR02333)
   linolenate [lysosome] → linolenate [endoplasmic reticulum]
   Evidence: PMID 11023036, 12739169, 12856180, 12883891, 1554704, 18021224, 4553030, 793184, 8725559, 8781017

2667. Vesicular Transport (MAR02335)
   dihomo-gamma-linolenate [lysosome] → dihomo-gamma-linolenate [endoplasmic reticulum]
   Evidence: PMID 11023036, 12739169, 12856180, 12883891, 1554704, 18021224, 4553030, 793184, 8725559, 8781017

2668. Free Diffusion (MAR02346), EC 4.2.1.1
   formaldehyde [extracellular] ⇌ formaldehyde [cytosol]
   Evidence: PMID 10938543, 11493685, 12713833, 12747791, 14640555, 17259996, 17504134, 17826101, 7011879, 7672338

2669. MAR08532
   formaldehyde [cytosol] → formaldehyde [mitochondria] Closed in the default model.

2670. MAR03867
   formaldehyde [cytosol] → formaldehyde [peroxisome] Closed in the default model.

2671. MAR08531
   formaldehyde [cytosol] → formaldehyde [lysosome] Closed in the default model.

2672. Facilitated Diffusion (MAR02351), EC 4.2.1.1
   Pi [cytosol] → Pi [extracellular]
   Evidence: PMID 10938543, 11493685, 12713833, 12747791, 14640555, 17259996, 17504134, 17826101, 7011879, 7672338 Closed in the default model.

2673. Postulated Transport Reaction (MAR02379), EC 2.3.1.86
   palmitoleoyl-CoA [cytosol] → palmitoleoyl-CoA [mitochondria] Closed in the default model.

2674. Utilized Transport (MAR02479)
   gamma-linolenoyl-CoA [cytosol] ⇌ gamma-linolenoyl-CoA [endoplasmic reticulum]
   Evidence: PMID 10049700, 10574970, 11389679, 11557028, 11564694, 12824232, 12930836, 14574404, 16288981, 911815

2675. Utilized Transport (MAR02481)
   dihomo-gamma-linolenoyl-CoA [cytosol] ⇌ dihomo-gamma-linolenoyl-CoA [endoplasmic reticulum]
   Evidence: PMID 10049700, 10574970, 11389679, 11557028, 11564694, 12824232, 12930836, 14574404, 16288981, 911815

2676. Phosphate Transport In/Out via Na+ Symporter (MAR04411)
   1.5 Na+ [extracellular] + Pi [extracellular] ⇌ 1.5 Na+ [cytosol] + Pi [cytosol]
   Genes: SLC20A1 or SLC20A2
   Evidence: PMID 12759754

2677. Transport of Acetylcarnitine from Peroxisomes to Cytosol (MAR04645)
   O-acetylcarnitine [peroxisome] ⇌ O-acetylcarnitine [cytosol]
   Genes: SLC25A20
   Evidence: PMID 11257506

2678. O-Acetylcarnintine Transport into Mitochondria via Diffusion (MAR00060), EC 3.1.3.2
   O-acetylcarnitine [cytosol] ⇌ O-acetylcarnitine [mitochondria]
   Genes: SLC25A20
   Evidence: PMID 14598172, 977593

2679. Transport of O-Acetylcarnitine (MAR09912)
   Na+ [cytosol] + O-acetylcarnitine [cytosol] → Na+ [extracellular] + O-acetylcarnitine [extracellular]
   Genes: SLC22A5 Closed in the default model.

2680. Transport of Acetyl Carnitine (MAR11250)
   O-acetylcarnitine [extracellular] ⇌ O-acetylcarnitine [cytosol]

2681. Transport of Dimethylnonanoylcarnitine from Peroxisomes to Cytosol (MAR04782)
   4,8-dimethylnonanoylcarnitine [peroxisome] → 4,8-dimethylnonanoylcarnitine [cytosol]
   Genes: SLC25A20 Closed in the default model.

2682. Transport of Docosapentenoylcoa into Peroxisomes. (MAR04793)
   (4Z,7Z,10Z,13Z,16Z)-docosapentaenoyl-CoA [cytosol] + ATP [cytosol] + H2O [cytosol] → (4Z,7Z,10Z,13Z,16Z)-docosapentaenoyl-CoA [peroxisome] + ADP [cytosol] + H+ [cytosol] + Pi [cytosol]
   Genes: ABCD1 and ABCD2
   Evidence: PMID 18854420

2683. Transport of 13-Docosenoylcoa into Peroxisomes (MAR04803)
   ATP [cytosol] + H2O [cytosol] + 13-Docosenoyl Coenzyme A [cytosol] → ADP [cytosol] + H+ [cytosol] + Pi [cytosol] + 13-Docosenoyl Coenzyme A [peroxisome]
   Genes: ABCD1 and ABCD2
   Evidence: PMID 18854420

2684. Transport of Behenoylcoa into Peroxisomes (MAR04811)
   ATP [cytosol] + docosanoyl-CoA [cytosol] + H2O [cytosol] → ADP [cytosol] + docosanoyl-CoA [peroxisome] + H+ [cytosol] + Pi [cytosol]
   Genes: ABCD1 and ABCD2
   Evidence: PMID 18854420

2685. Transport of Nervonylcoa into Peroxisomes (MAR06597)
   (15Z)-tetracosenoyl-CoA [cytosol] + ATP [cytosol] + H2O [cytosol] → (15Z)-tetracosenoyl-CoA [peroxisome] + ADP [cytosol] + H+ [cytosol] + Pi [cytosol]
   Genes: ABCD1 and ABCD2
   Evidence: PMID 18854420

2686. Transport of Phytanoylcoa from Cytosol to Peroxisomes. (MAR06779)
   ATP [cytosol] + H2O [cytosol] + phytanoyl-CoA [cytosol] → ADP [cytosol] + H+ [cytosol] + phytanoyl-CoA [peroxisome] + Pi [cytosol]
   Genes: ABCD3
   Evidence: PMID 11356164

2687. Transport of Stearidonylcoa into Peroxisomes. (MAR06816)
   (6Z,9Z,12Z,15Z)-octadecatetraenoyl-CoA [cytosol] + ATP [cytosol] + H2O [cytosol] → ADP [cytosol] + H+ [cytosol] + Pi [cytosol] + (6Z,9Z,12Z,15Z)-octadecatetraenoyl-CoA [peroxisome]
   Genes: ABCD1 Closed in the default model.

2688. Transport of Alanylalanine by the Apical Pept1 Amino Acid Transporters (MAR06862)
   H+ [extracellular] + D-alanyl-D-alanine [extracellular] → H+ [cytosol] + D-alanyl-D-alanine [cytosol]
   Genes: SLC15A1
   Evidence: PMID 7858848, 14965252, 14977407, 10330047 Closed in the default model.

2689. Transport of L-Carnosine by the Apical Pept1 Amino Acid Transporters (MAR06871)
   H+ [extracellular] + carnosine [extracellular] → carnosine [cytosol] + H+ [cytosol]
   Genes: SLC15A1
   Evidence: PMID 7858848, 14965252, 14977407, 10330047 Closed in the default model.

2690. Transport of Carnosine (MAR09821)
   carnosine [extracellular] ⇌ carnosine [cytosol]

2691. Transport of Glycyl-Glycine by the Apical Pept1 Amino Acid Transporters (MAR06899)
   Glycyl-Glycine [extracellular] → Glycyl-Glycine [cytosol]
   Genes: SLC15A1
   Evidence: PMID 7858848, 14965252, 14977407, 10330047 Closed in the default model.

2692. Hydrolysis of Glycylycine for Uptake (MAR06898)
   H2O + Glycyl-Glycine → 2 glycine  (cytosol)
   Genes: CNDP2 or CNDP1
   Evidence: PMID 6993048, 4652039, 4919261, 20178671, 12473676 Closed in the default model.

2693. Transport of Glycylphenylalanine by the Apical Pept1 Amino Acid Transporters (MAR06900)
   H+ [extracellular] + Glycyl-Phenylalanine [extracellular] → H+ [cytosol] + Glycyl-Phenylalanine [cytosol]
   Genes: SLC15A1
   Evidence: PMID 7858848, 14965252, 14977407, 10330047 Closed in the default model.

2694. Transport of Glycylsarcosine by the Apical Pept1 Amino Acid Transporters (MAR06917)
   H+ [extracellular] + Glycylsarcosine [extracellular] → H+ [cytosol] + Glycylsarcosine [cytosol]
   Genes: SLC15A1
   Evidence: PMID 7858848, 14965252, 14977407, 10330047

2695. Transport of L-Histidine by Hpt3 Or Hpt4 Peptide Transporters (MAR07101)
   H+ [lysosome] + histidine [lysosome] → H+ [cytosol] + histidine [cytosol]
   Genes: SLC15A3 or SLC15A4
   Evidence: PMID 16289537, 12905028, 17681807

2696. Transport of Leucylglycine by the Apical Pept1 Amino Acid Transporters (MAR07148)
   H+ [extracellular] + Leucyl-Glycine [extracellular] → H+ [cytosol] + Leucyl-Glycine [cytosol]
   Genes: SLC15A1
   Evidence: PMID 7858848, 14965252, 14977407, 10330047 Closed in the default model.

2697. Hydrolysis of Leucylglycine (MAR08979)
   H2O + Leucyl-Glycine → glycine + leucine  (cytosol) Closed in the default model.

2698. Efflux of Alpha-Tocopherol into the Lyphatics in Chylomicrons (MAR07658)
   alpha-tocopherol [cytosol] + ATP [cytosol] + H2O [cytosol] → ADP [cytosol] + alpha-tocopherol [extracellular] + H+ [cytosol] + Pi [cytosol]
   Genes: ABCA1
   Evidence: PMID 15213020, 17320165 Closed in the default model.

2699. Transport of 3Aib_D into Mitochondria (MAR07751)
   D-3-amino-isobutanoate [cytosol] ⇌ D-3-amino-isobutanoate [mitochondria]

2700. Diffusion of S-Adenosyl-L-Homocysteine (MAR07805)
   SAH [mitochondria] → SAH [cytosol]
   Evidence: PMID 8283303 Closed in the default model.

2701. Transport of Q10 (MAR07819)
   ubiquinone [extracellular] ⇌ ubiquinone [cytosol]

2702. Transport of dATP into Mitochondria (MAR07821)
   dATP [cytosol] → dATP [mitochondria]
   Evidence: PMID 16816105, 17403938 Closed in the default model.

2703. Transport of dCTP into Mitochondria (MAR07823)
   dCTP [cytosol] → dCTP [mitochondria]
   Evidence: PMID 16816105, 17403938 Closed in the default model.

2704. Transport of dGTP into Mitochondria (MAR07926)
   dGTP [cytosol] → dGTP [mitochondria]
   Evidence: PMID 16816105, 17403938 Closed in the default model.

2705. Transport of Dihydroxyacetone Phosphate into Cytosol (MAR08111)
   DHAP [mitochondria] → DHAP [cytosol] Closed in the default model.

2706. MAR04393
   DHAP [cytosol] → DHAP [peroxisome]
   Evidence: PMID 17045662 Closed in the default model.

2707. Transport of Dihydroxyacetone Phosphate (MAR09825)
   DHAP [extracellular] ⇌ DHAP [cytosol]

2708. Transport of dTTP into Mitochondria (MAR08301)
   dTTP [cytosol] → dTTP [mitochondria]
   Evidence: PMID 16816105, 17403938 Closed in the default model.

2709. Acid Phosphatase (FMN), Extracellular (MAR08969)
   H2O + FMN → Pi + riboflavin  (extracellular)
   Genes: ACP1 or ALPI Closed in the default model.

2710. MAR06505
   riboflavin [cytosol] ⇌ riboflavin [extracellular]

2711. MAR08730
   ATP [cytosol] + H2O [cytosol] + riboflavin [extracellular] → ADP [cytosol] + H+ [cytosol] + Pi [cytosol] + riboflavin [cytosol]
   Genes: SLC52A3 Closed in the default model.

2712. Secretion of Riboflavin (MAR09910)
   ATP [cytosol] + H2O [cytosol] + riboflavin [cytosol] → ADP [cytosol] + H+ [cytosol] + Pi [cytosol] + riboflavin [extracellular]
   Genes: SLC52A1 or SLC52A2
   Evidence: PMID 21854757, 20463145 Closed in the default model.

2713. K Transport (MAR08976)
   H+ [cytosol] + K+ [extracellular] → H+ [extracellular] + K+ [cytosol] Closed in the default model.

2714. Transport of NAD into Mitochondria (MAR08982)
   NAD+ [cytosol] → NAD+ [mitochondria] Closed in the default model.

2715. (R)-Pantetheine Amidohydrolase (MAR08986)
   H2O + pantetheine → pantothenate + cysteamine  (extracellular) Closed in the default model.

2716. Cysteamine:Oxygen Oxidoreductase, Extracellular (MAR07817)
   O2 + cysteamine → H+ + hypotaurine  (extracellular) Closed in the default model.

2717. MAR04721
   Na+ [extracellular] + pantothenate [extracellular] → Na+ [cytosol] + pantothenate [cytosol]
   Genes: SLC5A6
   Evidence: PMID 10334869, 12603856, 17024033, 9516450

2718. Release of Pantothenate (MAR07191)
   pantothenate [cytosol] → pantothenate [extracellular]
   Evidence: PMID 21749321 Closed in the default model.

2719. MAR08930
   ATP [cytosol] + H2O [cytosol] + 2 Na+ [extracellular] + pantothenate [extracellular] → ADP [cytosol] + H+ [cytosol] + 2 Na+ [cytosol] + pantothenate [cytosol] + Pi [cytosol]
   Genes: SLC5A6

2720. Transport of (R)-Pantothenate (MAR09057)
   pantothenate [extracellular] ⇌ pantothenate [cytosol]

2721. MAR09607
   2 Na+ [extracellular] + pantothenate [extracellular] → 2 Na+ [cytosol] + pantothenate [cytosol]
   Genes: SLC5A6

2722. Pantothenate Sodium Symporter Ii (MAR01636)
   ATP [cytosol] + H2O [cytosol] + Na+ [extracellular] + pantothenate [extracellular] → ADP [cytosol] + H+ [cytosol] + Na+ [cytosol] + pantothenate [cytosol] + Pi [cytosol]
   Genes: SLC5A6
   Evidence: PMID 10329687, 10334869, 12646417, 15561972, 9516450

2723. Diphopshate Transporter, Mitochondrial (MAR08987)
   PPi [cytosol] → PPi [mitochondria] Closed in the default model.

2724. Phosphopantetheine Adenylyltransferase, Extracellular (MAR08990)
   ATP + H+ + phosphopantetheine → PPi + dephospho-CoA  (extracellular) Closed in the default model.

2725. Transport of Ubiquinol into Lymph (MAR08991)
   ubiquinol [cytosol] ⇌ ubiquinol [extracellular]
   Evidence: PMID 17482886

2726. Secretion of Sulfocysteine into Extracellular Space (MAR08994)
   S-Sulfo-L-Cysteine [cytosol] → S-Sulfo-L-Cysteine [extracellular]
   Evidence: PMID 2621485 Closed in the default model.

2727. Transport of Ubiquinol into Cytosol (MAR08997)
   ubiquinol [mitochondria] ⇌ ubiquinol [cytosol]

2728. Transport of Ubiquinone into Mitochondria (MAR08998)
   ubiquinone [cytosol] ⇌ ubiquinone [mitochondria]

2729. Transport of 3- (4-Hydroxyphenyl)Pyruvate (MAR08999)
   4-hydroxyphenylpyruvate [extracellular] ⇌ 4-hydroxyphenylpyruvate [cytosol]

2730. MAR06781
   4-hydroxyphenylpyruvate [cytosol] + H+ [cytosol] → 4-hydroxyphenylpyruvate [mitochondria] + H+ [mitochondria] Closed in the default model.

2731. Transport of 3-Methyl-2-Oxobutanoate (MAR09000)
   3-methyl-2-oxobutyrate [extracellular] ⇌ 3-methyl-2-oxobutyrate [cytosol]

2732. MAR03746
   3-methyl-2-oxobutyrate [cytosol] → 3-methyl-2-oxobutyrate [mitochondria] Closed in the default model.

2733. 3-Methyl-2-Oxobutanoate Mitochondrial Transport via Proton Symport (MAR00045)
   3-methyl-2-oxobutyrate [cytosol] + H+ [cytosol] → 3-methyl-2-oxobutyrate [mitochondria] + H+ [mitochondria]
   Evidence: PMID 8428987 Closed in the default model.

2734. Transport of 3-Methyl-2-Oxopentanoate (MAR09001)
   2-oxo-3-methylvalerate [extracellular] ⇌ 2-oxo-3-methylvalerate [cytosol]

2735. MAR08093
   2-oxo-3-methylvalerate [cytosol] + H+ [cytosol] → 2-oxo-3-methylvalerate [mitochondria] + H+ [mitochondria] Closed in the default model.

2736. Transport of 4-Methyl-2-Oxopentanoate (MAR09003)
   4-methyl-2-oxopentanoate [extracellular] ⇌ 4-methyl-2-oxopentanoate [cytosol]

2737. MAR08099
   4-methyl-2-oxopentanoate [cytosol] + H+ [cytosol] → 4-methyl-2-oxopentanoate [mitochondria] + H+ [mitochondria] Closed in the default model.

2738. Transport of 5-S-Methyl-5-Thioadenosine (MAR09004)
   5-methylthioadenosine [extracellular] → 5-methylthioadenosine [cytosol] Closed in the default model.

2739. Transport of 5-Oxoprolinate (MAR09005)
   2 Na+ [extracellular] + 5-oxoproline [extracellular] ⇌ 5-oxoproline [cytosol] + 2 Na+ [cytosol]

2740. Transport of S-Adenosyl-L-Homocysteine (MAR09006)
   SAH [extracellular] → SAH [cytosol] Closed in the default model.

2741. Transport of 5-Amino-1- (5-Phospho-D-Ribosyl)Imidazole-4-Carboxamide (MAR09007), EC 1.1.1.44
   AICAR [extracellular] ⇌ AICAR [cytosol]

2742. Transport of Anthranilate (MAR09008)
   anthranilate [extracellular] ⇌ anthranilate [cytosol]

2743. Transport of N-Carbamoyl-L-Aspartate (MAR09009)
   N-carbamoyl-L-aspartate [extracellular] ⇌ N-carbamoyl-L-aspartate [cytosol]

2744. Transport of Glyceraldehyde (MAR09060)
   Na+ [extracellular] + glyceraldehyde [extracellular] ⇌ glyceraldehyde [cytosol] + Na+ [cytosol]

2745. Transport of L-Kynurenine (MAR09274)
   kynurenine [extracellular] → kynurenine [cytosol]
   Genes: SLC43A1 or SLC43A2 Closed in the default model.

2746. Transport of 3-Ureidopropionate (MAR09526)
   H+ [extracellular] + 3-ureidopropionate [extracellular] → 3-ureidopropionate [cytosol] + H+ [cytosol] Closed in the default model.

2747. Transport of 3-Ureidopropionate (MAR09533)
   3-ureidopropionate [extracellular] → 3-ureidopropionate [cytosol] Closed in the default model.

2748. Transport of Kynurenic Acid (MAR09589)
   4-hydroxy-2-quinolinecarboxylic acid [extracellular] → 4-hydroxy-2-quinolinecarboxylic acid [cytosol] Closed in the default model.

2749. Transport of 3-Hydroxyanthranilate (MAR09723)
   3-hydroxyanthranilate [extracellular] ⇌ 3-hydroxyanthranilate [cytosol]

2750. Transport of 2-Phospho-D-Glycerate (MAR09820)
   2-phospho-D-glycerate [extracellular] ⇌ 2-phospho-D-glycerate [cytosol]

2751. Transport of Choline Phosphate (MAR09822)
   phosphocholine [extracellular] ⇌ phosphocholine [cytosol]

2752. MAR08244
   phosphocholine [cytosol] → phosphocholine [lysosome] Closed in the default model.

2753. MAR08243
   phosphocholine [cytosol] ⇌ phosphocholine [Golgi apparatus]

2754. Choline Phosphate Intracellular Transport (MAR12097)
   phosphocholine [cytosol] ⇌ phosphocholine [nucleus]

2755. Transport of Cystine (MAR09823)
   L-cystathionine [extracellular] ⇌ L-cystathionine [cytosol]

2756. Transport of dCMP (MAR09824)
   dCMP [extracellular] ⇌ dCMP [cytosol]

2757. DCMPtm (MAR13075)
   dCMP [mitochondria] ⇌ dCMP [cytosol]

2758. Transport of Dimethylglycine (MAR09826)
   dimethylglycine [extracellular] ⇌ dimethylglycine [cytosol]

2759. MAR08438
   dimethylglycine [cytosol] → dimethylglycine [mitochondria] Closed in the default model.

2760. Transport of Fumarate (MAR09828)
   fumarate [extracellular] ⇌ fumarate [cytosol]

2761. MAR03971
   fumarate [cytosol] + Pi [mitochondria] → fumarate [mitochondria] + Pi [cytosol]
   Genes: SLC25A10 Closed in the default model.

2762. MAR06521
   fumarate [cytosol] + thiosulfate [mitochondria] → fumarate [mitochondria] + thiosulfate [cytosol]
   Genes: SLC25A10 Closed in the default model.

2763. MAR08741
   fumarate [cytosol] + sulfite [mitochondria] → fumarate [mitochondria] + sulfite [cytosol]
   Genes: SLC25A10 Closed in the default model.

2764. MAR08742
   fumarate [cytosol] + sulfate [mitochondria] → fumarate [mitochondria] + sulfate [cytosol]
   Genes: SLC25A10 Closed in the default model.

2765. Transport of Glycerophosphocholine (MAR09829)
   sn-glycerol-3-PC [extracellular] ⇌ sn-glycerol-3-PC [cytosol]

2766. Transport of D-Glucuronate (MAR09830)
   glucuronate [extracellular] ⇌ glucuronate [cytosol]

2767. MAR08887
   glucuronate [cytosol] + H+ [cytosol] ⇌ glucuronate [lysosome] + H+ [lysosome]
   Genes: SLC17A5

2768. MAR08886
   glucuronate [cytosol] → glucuronate [endoplasmic reticulum] Closed in the default model.

2769. Transport of Xanthine (MAR09833)
   xanthine [extracellular] ⇌ xanthine [cytosol]

2770. MAR04647
   xanthine [cytosol] → xanthine [peroxisome] Closed in the default model.

2771. Transport of XMP (MAR09834)
   xanthosine-5-phosphate [extracellular] → xanthosine-5-phosphate [cytosol] Closed in the default model.

2772. Transport of Xanthosine (MAR09835)
   xanthosine [extracellular] ⇌ xanthosine [cytosol]

2773. Transport of 3-Phospho-D-Glycerate (MAR09836)
   3-phospho-D-glycerate [extracellular] ⇌ 3-phospho-D-glycerate [cytosol]

2774. MAR04367
   3-phospho-D-glycerate [cytosol] → 3-phospho-D-glycerate [mitochondria]
   Evidence: PMID 4358819 Closed in the default model.

2775. Transport of UDP-Glucuronate (MAR09837)
   UDP-glucuronate [extracellular] ⇌ UDP-glucuronate [cytosol]

2776. MAR07568, EC 2.4.1.212
   UDP-glucuronate [cytosol] + UDP-N-acetylglucosamine [cytosol] → 2 H+ [cytosol] + hyaluronan biosynthesis, precursor 1 [extracellular] + 2 UDP [cytosol]
   Genes: HAS3 or HAS1 or HAS2 Closed in the default model.

2777. MAR07569, EC 2.4.1.212
   hyaluronan biosynthesis, precursor 1 [extracellular] + UDP-glucuronate [cytosol] + UDP-N-acetylglucosamine [cytosol] → 2 H+ [cytosol] + hyaluronate [extracellular] + 2 UDP [cytosol]
   Genes: HAS3 or HAS1 or HAS2 Closed in the default model.

2778. MAR07570
   hyaluronate [extracellular] → hyaluronate [lysosome]

2779. MAR04123
   UDP-glucuronate [cytosol] → UDP-glucuronate [endoplasmic reticulum]
   Evidence: PMID 16611737, 18307097 Closed in the default model.

2780. Transport of IMP (MAR09838)
   IMP [extracellular] ⇌ IMP [cytosol]

2781. Transport of Glycerophosphoric Acid (MAR09839)
   sn-glycerol-3-phosphate [extracellular] ⇌ sn-glycerol-3-phosphate [cytosol]

2782. MAR06389
   Pi [mitochondria] + sn-glycerol-3-phosphate [cytosol] → Pi [cytosol] + sn-glycerol-3-phosphate [mitochondria]
   Genes: SLC37A1
   Evidence: PMID 12811562

2783. MAR08891
   sn-glycerol-3-phosphate [cytosol] → sn-glycerol-3-phosphate [mitochondria] Closed in the default model.

2784. MAR05414
   sn-glycerol-3-phosphate [cytosol] → sn-glycerol-3-phosphate [peroxisome]
   Evidence: PMID 17045662 Closed in the default model.

2785. Formation of Glycerol-3-Phosphate (MAR09958), EC 3.1.1.4
   Glycerol 2-Phosphate ⇌ sn-glycerol-3-phosphate  (cytosol)
   Evidence: PMID 182119, 3829393

2786. Transport of Nicotinate D-Ribonucleotide (MAR09840)
   nicotinate ribonucleotide [extracellular] → nicotinate ribonucleotide [cytosol] Closed in the default model.

2787. MAR04275
   nicotinate ribonucleotide [cytosol] → nicotinate ribonucleotide [nucleus] Closed in the default model.

2788. Transport of Orotidylic Acid (MAR09841)
   orotidine-5-phosphate [extracellular] → orotidine-5-phosphate [cytosol] Closed in the default model.

2789. Heme Transport by ABCg2 (MAR09899)
   ATP [cytosol] + H2O [cytosol] + heme [cytosol] → ADP [cytosol] + H+ [cytosol] + heme [extracellular] + Pi [cytosol]
   Genes: ABCG2 Closed in the default model.

2790. Transport of L-Arginosuccinic Acid (MAR09911)
   argininosuccinate [cytosol] → argininosuccinate [extracellular]

2791. Transport of Azelaic Acid (C08261, Azelate), Extracellular (MAR09929)
   azelaic acid [cytosol] ⇌ azelaic acid [extracellular]

2792. Secretion of 3-Methyl-Thio-Propionate (MAR09955), EC 3.1.1.3
   3-Methyl-Thio-Propionate [cytosol] → 3-Methyl-Thio-Propionate [extracellular]
   Evidence: PMID 3899101, 3085650, 1770796, 3689352 Closed in the default model.

2793. Transport of Phenyl Lactate (MAR09960), EC 3.1.1.4
   H+ [cytosol] + Phenyllactate [cytosol] → H+ [extracellular] + Phenyllactate [extracellular] Closed in the default model.

2794. Transport of 21-Hydroxypregnenolone, Active Transport (MAR09965), EC 3.1.1.4
   21-hydroxypregnenolone [cytosol] + ATP [cytosol] + H2O [cytosol] → ADP [cytosol] + H+ [cytosol] + Pi [cytosol] + 21-hydroxypregnenolone [extracellular] Closed in the default model.

2795. Transport of 21-Hydroxypregnenolone, Diffusion (MAR09966), EC 3.1.1.4
   21-hydroxypregnenolone [cytosol] → 21-hydroxypregnenolone [extracellular] Closed in the default model.

2796. Transport of 3- (4-Hydroxyphenyl)Lactate (MAR09968), EC 3.1.1.4
   4-hydroxyphenyllactate [cytosol] + H+ [cytosol] ⇌ H+ [extracellular] + 4-hydroxyphenyllactate [extracellular]

2797. Transport of 3- (3-Hydroxy-Phenyl)Propionate Hydroxy Derivative Glucuronide into Urine (MAR09970), EC 3.1.1.4
   3-(3-Hydroxy-Phenyl)Propionate Hydroxy Derivative Glucuronide [cytosol] ⇌ 3-(3-Hydroxy-Phenyl)Propionate Hydroxy Derivative Glucuronide [extracellular]
   Evidence: PMID 11375750

2798. Transpot of 3-Hydroxypropionate (MAR09972), EC 3.1.1.4
   hydracrylate [cytosol] ⇌ hydracrylate [extracellular]

2799. Transport of 3-Methoxytyramine, Diffusion (MAR09976), EC 3.1.1.4
   3-methoxytyramine [cytosol] → 3-methoxytyramine [extracellular] Closed in the default model.

2800. Transport of 3-Ureidoisobutyrate, Diffusion (MAR09977), EC 3.1.1.4
   3-ureidoisobutyrate [cytosol] → 3-ureidoisobutyrate [extracellular] Closed in the default model.

2801. Diffusion of 4-Acetamidobutanoate (MAR09978), EC 3.1.1.4
   4-acetamidobutanoate [extracellular] ⇌ 4-acetamidobutanoate [cytosol]

2802. Transport of 4- (Trimethylammonio)Butanoate, Sodium Symport (MAR09979), EC 3.1.1.4
   gamma-butyrobetaine [cytosol] + Na+ [cytosol] → Na+ [extracellular] + gamma-butyrobetaine [extracellular] Closed in the default model.

2803. Transport of 4- (Trimethylammonio)Butanoate, Proton Symport (MAR09980), EC 3.1.1.4
   gamma-butyrobetaine [cytosol] + H+ [cytosol] ⇌ H+ [extracellular] + gamma-butyrobetaine [extracellular]

2804. Transport of 5, 6-Dihydrouracil, Sodium Symport (MAR09983), EC 3.1.1.4
   5,6-Dihydrouracil [cytosol] + Na+ [cytosol] → Na+ [extracellular] + 5,6-Dihydrouracil [extracellular] Closed in the default model.

2805. Transport of 5, 6-Dihydrouracil, Diffusion (MAR09984), EC 3.1.1.4
   5,6-Dihydrouracil [cytosol] ⇌ 5,6-Dihydrouracil [extracellular]

2806. Transport of 5(S)-HPETE, Active Transport (MAR09986), EC 3.1.1.4
   5(S)-HPETE [cytosol] + ATP [cytosol] + H2O [cytosol] → ADP [cytosol] + H+ [cytosol] + Pi [cytosol] + 5(S)-HPETE [extracellular]
   Evidence: PMID 9831619, 5555776, 23104810 Closed in the default model.

2807. Transport of 5(S)-HPETE, Diffusion (MAR09987), EC 3.1.1.4
   5(S)-HPETE [cytosol] → 5(S)-HPETE [extracellular] Closed in the default model.

2808. D-Arabitol Transport via Diffusion (MAR09990), EC 3.1.1.4
   D-Arabitol [extracellular] → D-Arabitol [cytosol] Closed in the default model.

2809. D-Arabitol Transport in via Proton Symporter (MAR09991), EC 3.1.1.4
   H+ [extracellular] + D-Arabitol [extracellular] ⇌ H+ [cytosol] + D-Arabitol [cytosol]

2810. Transport of N-Acetyl-L-Glutamate, Diffusion (MAR09993), EC 3.1.1.4
   N-acetyl-L-glutamate [cytosol] → N-acetyl-L-glutamate [extracellular] Closed in the default model.

2811. Intra-Cellular Transport of Acetyl-Glycine (MAR09994), EC 3.1.1.4
   Acetyl-Glycine [mitochondria] ⇌ Acetyl-Glycine [cytosol]
   Evidence: PMID 24816252

2812. Extracellular Transport of Acetyl-Glycine (MAR09995), EC 3.1.1.4
   Acetyl-Glycine [cytosol] ⇌ Acetyl-Glycine [extracellular]
   Evidence: PMID 24816252

2813. Intracellular Transport of Acetyl-Lysine (MAR09997), EC 3.1.1.4
   Acetyl-L-Lysine [mitochondria] → Acetyl-L-Lysine [cytosol] Closed in the default model.

2814. Transport of Acetyl-Lysine, Extracellular (MAR09996), EC 3.1.1.4
   Acetyl-L-Lysine [cytosol] → Acetyl-L-Lysine [extracellular] Closed in the default model.

2815. Diffusion of N(2)-Acetyl-L-Ornithine (MAR09998), EC 3.1.1.4
   N-acetylornithine [cytosol] ⇌ N-acetylornithine [extracellular]

2816. Intra-Cellular Transport of Acetyl-Threonine (MAR09999), EC 3.1.1.4
   Acetyl-Threonine [mitochondria] → Acetyl-Threonine [cytosol]
   Evidence: PMID 24816252 Closed in the default model.

2817. Extracellular Transport of Acetyl-Threonine (MAR10000), EC 3.1.1.4
   Acetyl-Threonine [cytosol] → Acetyl-Threonine [extracellular]
   Evidence: PMID 24816252 Closed in the default model.

2818. Transport of Adipic Acid, Diffusion (MAR10001), EC 3.1.1.4
   Adipic Acid [cytosol] ⇌ Adipic Acid [extracellular]
   Evidence: PMID 20086080, 16829065, 19801636, 10446294

2819. Secretion of 2-Hydroxyadipic Acid (MAR10002), EC 3.1.1.4
   2-Hydroxyadipic Acid [cytosol] → 2-Hydroxyadipic Acid [extracellular] Closed in the default model.

2820. Transport of Allantoin (MAR10003), EC 3.1.1.4
   allantoin [cytosol] ⇌ allantoin [extracellular]

2821. Transport of S-Adenosyl-L-Methionine, Paracellular Transport (MAR10004), EC 3.1.1.4
   SAM [cytosol] ⇌ SAM [extracellular]
   Evidence: PMID 15901349

2822. Secretion of 19-Hydroxyandrost-4-Ene-3, 17-Dione (MAR10005), EC 3.1.2.2
   19-Hydroxyandrost-4-Ene-3,17-Dione [cytosol] → 19-Hydroxyandrost-4-Ene-3,17-Dione [extracellular] Closed in the default model.

2823. Transport of Biliverdin (MAR10006), EC 3.1.2.2
   biliverdin [cytosol] + Na+ [cytosol] → Na+ [extracellular] + biliverdin [extracellular] Closed in the default model.

2824. (S)-2-Aminobutanoate (MAR10007), EC 3.1.2.2
   (S)-2-aminobutanoate [cytosol] ⇌ (S)-2-aminobutanoate [extracellular]

2825. Transport of N-Acetylmethionine, Extracellular (MAR10008), EC 3.1.4.2
   Na+ [cytosol] + N-acetylmethionine [cytosol] → Na+ [extracellular] + N-acetylmethionine [extracellular]
   Genes: SLC13A3
   Evidence: PMID 15337171, 21554324 Closed in the default model.

2826. Transport of N-Acetylmethionine, Intracellular (MAR10009), EC 3.5.1.17
   N-acetylmethionine [cytosol] → N-acetylmethionine [mitochondria]
   Evidence: PMID 15337171, 21554324 Closed in the default model.

2827. Transport of Lithocholate, Intracellular (MAR10012)
   lithocholate [endoplasmic reticulum] → lithocholate [cytosol] Closed in the default model.

2828. Transport of Lithocholate, Intracellular (MAR10013)
   lithocholate [peroxisome] → lithocholate [cytosol] Closed in the default model.

2829. Transport of Deoxycholate (MAR10014)
   3alpha,12alpha-dihydroxy-5beta-cholanate [cytosol] + ATP [cytosol] + H2O [cytosol] → ADP [cytosol] + H+ [cytosol] + Pi [cytosol] + 3alpha,12alpha-dihydroxy-5beta-cholanate [extracellular]
   Genes: ABCB11 or ABCC3 or ABCC11 Closed in the default model.

2830. Transport of 13(S)-HPODE, Active (MAR10016)
   13(S)-HPODE [cytosol] + ATP [cytosol] + H2O [cytosol] → ADP [cytosol] + H+ [cytosol] + Pi [cytosol] + 13(S)-HPODE [extracellular]
   Evidence: PMID 9831619, 5555776, 23104810 Closed in the default model.

2831. Transport of 13(S)-HPODE, Diffusion (MAR10017)
   13(S)-HPODE [cytosol] ⇌ 13(S)-HPODE [extracellular]

2832. Transport of 5(S)-HETE, Active Transport (MAR10018)
   5(S)-HETE [cytosol] + ATP [cytosol] + H2O [cytosol] → ADP [cytosol] + H+ [cytosol] + Pi [cytosol] + 5(S)-HETE [extracellular]
   Evidence: PMID 9831619, 5555776, 23104810 Closed in the default model.

2833. Transport of 5(S)-HETE, Diffusion (MAR10019)
   5(S)-HETE [cytosol] ⇌ 5(S)-HETE [extracellular]

2834. Transport of Taurodeoxycholate (MAR10020)
   ATP [cytosol] + H2O [cytosol] + taurodeoxycholate [cytosol] → ADP [cytosol] + H+ [cytosol] + Pi [cytosol] + taurodeoxycholate [extracellular]
   Genes: ABCB11 or ABCC3 or ABCC11 Closed in the default model.

2835. Transport of Prostaglandin A2, Intracellular (MAR10032)
   prostaglandin A2 [mitochondria] → prostaglandin A2 [cytosol] Closed in the default model.

2836. Transport of Lipoxin A4, Proton Symport (MAR10136)
   H+ [cytosol] + lipoxin A4 [cytosol] ⇌ H+ [extracellular] + lipoxin A4 [extracellular]
   Evidence: PMID 7810593

2837. Transport of Lipoxin B4, Proton Symport (MAR10137)
   H+ [cytosol] + lipoxin B4 [cytosol] → H+ [extracellular] + lipoxin B4 [extracellular]
   Evidence: PMID 7810593 Closed in the default model.

2838. Transport of Anandamide, Diffusion (MAR10140)
   anandamide [cytosol] ⇌ anandamide [extracellular]
   Evidence: PMID 15979096, 15930521

2839. Transport of 5, 6-EET, Active Transport (MAR10141)
   5,6-EET [cytosol] + ATP [cytosol] + H2O [cytosol] → ADP [cytosol] + H+ [cytosol] + Pi [cytosol] + 5,6-EET [extracellular]
   Evidence: PMID 9831619, 5555776, 23104810 Closed in the default model.

2840. Transport of 5, 6-EET, Diffusion (MAR10142)
   5,6-EET [cytosol] ⇌ 5,6-EET [extracellular]

2841. Transport of 8, 9-EET, Diffusion (MAR10143)
   8,9-EET [cytosol] ⇌ 8,9-EET [extracellular]

2842. Transport of 8, 9-EET, Active Transport (MAR10144)
   8,9-EET [cytosol] + ATP [cytosol] + H2O [cytosol] → ADP [cytosol] + H+ [cytosol] + Pi [cytosol] + 8,9-EET [extracellular]
   Evidence: PMID 9831619, 5555776, 23104810 Closed in the default model.

2843. Transport of 9 (10)-Epome, Active Transport (MAR10148)
   9(10)-EpOME [cytosol] + ATP [cytosol] + H2O [cytosol] → ADP [cytosol] + H+ [cytosol] + Pi [cytosol] + 9(10)-EpOME [extracellular]
   Evidence: PMID 9831619, 5555776, 23104810 Closed in the default model.

2844. Transport of 9 (10)-Epome, Diffusion (MAR10149)
   9(10)-EpOME [cytosol] ⇌ 9(10)-EpOME [extracellular]

2845. Transport of 12 (13)-Epome, FATP (MAR10150)
   12(13)-EpOME [cytosol] + ATP [cytosol] + H2O [cytosol] → ADP [cytosol] + H+ [cytosol] + Pi [cytosol] + 12(13)-EpOME [extracellular]
   Evidence: PMID 9831619, 5555776, 23104810 Closed in the default model.

2846. Transport of 12 (13)-Epome, Diffusion (MAR10151)
   12(13)-EpOME [cytosol] ⇌ 12(13)-EpOME [extracellular]

2847. Transport of 6-Oxo-Prostaglandin F1Alpha, Intracellular (MAR10153)
   6-oxo-prostaglandin F1alpha [endoplasmic reticulum] ⇌ 6-oxo-prostaglandin F1alpha [cytosol]

2848. Transport of 5Beta-Cholestane-3Alpha, 7Alpha, 12Alpha, 24S, 25-Pentol, Active Transport (MAR10155)
   ATP [cytosol] + H2O [cytosol] + 5beta-cholestane-3alpha,7alpha,12alpha,24s,25-pentol [cytosol] → ADP [cytosol] + H+ [cytosol] + Pi [cytosol] + 5beta-cholestane-3alpha,7alpha,12alpha,24s,25-pentol [extracellular]
   Genes: ABCB11 or ABCC3 or ABCC11 Closed in the default model.

2849. Active Transport of 8-Dehydrocholesterol (MAR10157)
   ATP [cytosol] + H2O [cytosol] + 8-Dehydrocholesterol [cytosol] → ADP [cytosol] + H+ [cytosol] + Pi [cytosol] + 8-Dehydrocholesterol [extracellular] Closed in the default model.

2850. Transport of 8-Dehydrocholesterol, Diffusion (MAR10158)
   8-Dehydrocholesterol [cytosol] → 8-Dehydrocholesterol [extracellular] Closed in the default model.

2851. Transport of Acetyl-Alanine (MAR10159)
   N-acetyl-L-alanine [cytosol] → N-acetyl-L-alanine [extracellular] Closed in the default model.

2852. Transport of N-Acetyl-L-Asparagine (MAR10160)
   N-acetyl-L-asparagine [cytosol] → N-acetyl-L-asparagine [extracellular] Closed in the default model.

2853. Transport for Beta-Hydroxy-Beta-Methylbutyrate (MAR10161)
   beta-hydroxy-beta-methylbutyrate [cytosol] ⇌ beta-hydroxy-beta-methylbutyrate [extracellular]

2854. Transport of 6-Trans-Leukotriene B4, Active Transport (MAR10163)
   6-trans-LTB4 [cytosol] + ATP [cytosol] + H2O [cytosol] → ADP [cytosol] + H+ [cytosol] + Pi [cytosol] + 6-trans-LTB4 [extracellular]
   Evidence: PMID 7966417

2855. Transport of Cis, Cis-11, 14-Eicosadienoyl Coenzyme A, Active Transport (MAR10166)
   ATP [cytosol] + H2O [cytosol] + Cis,Cis-11,14-Eicosadienoic Acid [cytosol] → ADP [cytosol] + H+ [cytosol] + Pi [cytosol] + Cis,Cis-11,14-Eicosadienoic Acid [extracellular]
   Evidence: PMID 24653705, 9831619, 5555776, 23104810 Closed in the default model.

2856. Transport of Cis, Cis-11, 14-Eicosadienoyl Coenzyme A, Diffusion (MAR10167)
   Cis,Cis-11,14-Eicosadienoic Acid [cytosol] ⇌ Cis,Cis-11,14-Eicosadienoic Acid [extracellular]

2857. Transport of Androsterone Sulfate (MAR10169)
   androsterone sulfate [cytosol] ⇌ androsterone sulfate [extracellular]
   Evidence: PMID 20649839, 16317684

2858. Transport of 5, 12, 20-Trihete, Active Transport (MAR10170)
   5,12,20-TriHETE [cytosol] + ATP [cytosol] + H2O [cytosol] → ADP [cytosol] + H+ [cytosol] + Pi [cytosol] + 5,12,20-TriHETE [extracellular]
   Evidence: PMID 7966417 Closed in the default model.

2859. Transport of Leukotriene B5, Active Transport (MAR10172)
   ATP [cytosol] + H2O [cytosol] + leukotriene B5 [cytosol] → ADP [cytosol] + H+ [cytosol] + Pi [cytosol] + leukotriene B5 [extracellular]
   Evidence: PMID 7966417

2860. Intracellular Transport of Cortisone (MAR10175)
   cortisone [endoplasmic reticulum] → cortisone [cytosol]
   Evidence: PMID 20649839, 16317684 Closed in the default model.

2861. Extracellular Transport of Cortisone (MAR10174)
   cortisone [cytosol] ⇌ cortisone [extracellular]
   Evidence: PMID 20649839, 16317684

2862. Transport of Dodecanedioic Acid by FATP (MAR10176)
   ATP [cytosol] + H2O [cytosol] + Dodecanedioic Acid [cytosol] → ADP [cytosol] + H+ [cytosol] + Pi [cytosol] + Dodecanedioic Acid [extracellular]
   Evidence: PMID 24653705, 9831619, 5555776, 23104810 Closed in the default model.

2863. Transport of Dodecanedioic Acid by Diffusion (MAR10177)
   Dodecanedioic Acid [cytosol] ⇌ Dodecanedioic Acid [extracellular]

2864. Transport of N-Formimidoyl-L-Glutamate (MAR10355)
   N-formimino-L-glutamate [cytosol] → N-formimino-L-glutamate [extracellular] Closed in the default model.

2865. Transport of Galactitol (MAR10356)
   galactitol [cytosol] ⇌ galactitol [extracellular]

2866. Transport of Glycerol-2-Phosphate (MAR10359)
   2 H+ [cytosol] + Glycerol 2-Phosphate [cytosol] → 2 H+ [extracellular] + Glycerol 2-Phosphate [extracellular] Closed in the default model.

2867. Transport of Methylmalonate, Antiport with Phsophate (MAR10366)
   methylmalonate [cytosol] + Pi [extracellular] → Pi [cytosol] + methylmalonate [extracellular]
   Evidence: PMID 18213522 Closed in the default model.

2868. Transport of Hexadecanediocacid by FATP (MAR10368)
   ATP [cytosol] + H2O [cytosol] + Hexadecanediocacid [cytosol] → ADP [cytosol] + H+ [cytosol] + Pi [cytosol] + Hexadecanediocacid [extracellular]
   Evidence: PMID 24653705, 9831619, 5555776, 23104810 Closed in the default model.

2869. Transport of Hexadecanediocacid by Diffusion (MAR10369)
   Hexadecanediocacid [cytosol] ⇌ Hexadecanediocacid [extracellular]
   Evidence: PMID 10331655, 11478366

2870. Transport of Homogentisate (MAR10370)
   homogentisate [cytosol] ⇌ homogentisate [extracellular]

2871. Transport of Homocitrulline (MAR10372)
   Homocitrulline [cytosol] ⇌ Homocitrulline [extracellular]

2872. 3- (3-Hydroxyphenyl)Propionate Transport via Proton Symport, Reversible into Caco 2 Cells (MAR10373)
   H+ [extracellular] + 3-(3-Hydroxy-Phenyl)Propionate [extracellular] ⇌ H+ [cytosol] + 3-(3-Hydroxy-Phenyl)Propionate [cytosol]
   Evidence: PMID 15479001, 12663291, 12739169

2873. Transport of Hexanoate, Peroxisome (MAR10376)
   hexanoyl-CoA [peroxisome] → hexanoyl-CoA [cytosol] Closed in the default model.

2874. MAR00169
   hexanoyl-CoA [cytosol] ⇌ hexanoyl-CoA [mitochondria]
   Genes: DBI

2875. Transport of Hexanoate, Cytosol (MAR10375)
   hexanoyl-CoA [cytosol] ⇌ hexanoyl-CoA [extracellular]

2876. Transport of W-Carboxy Leukotriene B4, Active Transport (MAR10380)
   20-COOH-LTB4 [cytosol] + ATP [cytosol] + H2O [cytosol] → ADP [cytosol] + H+ [cytosol] + Pi [cytosol] + 20-COOH-LTB4 [extracellular]
   Evidence: PMID 7966417 Closed in the default model.

2877. Transport of W-Hydroxyl Leukotriene B4, Intracellular Transport (MAR10382)
   20-OH-LTB4 [endoplasmic reticulum] + ATP [endoplasmic reticulum] + H2O [endoplasmic reticulum] → 20-OH-LTB4 [cytosol] + ADP [endoplasmic reticulum] + H+ [endoplasmic reticulum] + Pi [endoplasmic reticulum]
   Evidence: PMID 7966417 Closed in the default model.